Glutathione metabolism - Leclercia sp. Colony189
KEGG pathway ler00480
Organism: Leclercia sp. Colony189 (Prokaryotes > Bacteria > Enterobacteria > Leclercia)
Derived from the reference map by orthology, which does not show that the pathway is active here.
Class: Metabolism > Metabolism of other amino acids

## Glutathione biosynthesis, glutamate => glutathione (module M00118, complete in this genome)
1) L-Glutamate => gamma-L-Glutamyl-L-cysteine. ATP + L-Glutamate + L-Cysteine <=> ADP + Orthophosphate + gamma-L-Glutamyl-L-cysteine (R00894, EC 6.3.2.2). Catalysed by glutamate---cysteine ligase: gshA (GNG29_18015); glutamate---cysteine ligase / carboxylate-amine ligase: GNG29_05710.
2) gamma-L-Glutamyl-L-cysteine => Glutathione. ATP + gamma-L-Glutamyl-L-cysteine + Glycine <=> ADP + Orthophosphate + Glutathione (R00497, EC 6.3.2.3). Catalysed by glutathione synthase: gshB (GNG29_19040).

## Further reactions
* 5-Oxoproline => L-Glutamate. ATP + 5-Oxoproline + 2 H2O <=> ADP + Orthophosphate + L-Glutamate (R00251, EC 3.5.2.9). Catalysed by 5-oxoprolinase (ATP-hydrolysing) subunit A: pxpA (GNG29_06540); 5-oxoprolinase (ATP-hydrolysing) subunit B: pxpB (GNG29_06530); 5-oxoprolinase (ATP-hydrolysing) subunit C: GNG29_06535.
* NADPH + Glutathione disulfide => NADP+ + Glutathione. 2 Glutathione + NADP+ <=> Glutathione disulfide + NADPH + H+ (R00115, EC 1.8.1.7). Catalysed by glutathione reductase (NADPH): gorA (GNG29_21760).
* Glutathione => Glutathione disulfide. Hydrogen peroxide + 2 Glutathione <=> Glutathione disulfide + 2 H2O (R00274, EC 1.11.1.9). Catalysed by glutathione peroxidase: GNG29_09600, GNG29_11740.
* Glutathione => Cys-Gly + L-Glutamate. Glutathione + H2O <=> Cys-Gly + L-Glutamate (R00494, EC 3.4.19.13). Catalysed by gamma-glutamyltranspeptidase / glutathione hydrolase: GNG29_21420.
* Cys-Gly => Glycine + L-Cysteine. Cys-Gly + H2O <=> L-Cysteine + Glycine (R00899, EC 3.4.11.1, 3.4.11.2, 3.4.11.23, 3.4.13.-). Catalysed by leucyl aminopeptidase: pepA (GNG29_20410); aminopeptidase N: pepN (GNG29_07845); dipeptidase D: pepD (GNG29_04630); PepB aminopeptidase: pepB (GNG29_16690).
* Glutathione + L-Amino acid => (5-L-Glutamyl)-L-amino acid + Cys-Gly. Glutathione + L-Amino acid <=> Cys-Gly + (5-L-Glutamyl)-L-amino acid (R01262, EC 2.3.2.2). Catalysed by gamma-glutamyltranspeptidase / glutathione hydrolase: GNG29_21420.
* RX + Glutathione => R-S-Glutathione. RX + Glutathione <=> Halide + R-S-Glutathione (R03522, EC 2.5.1.18). Catalysed by glutathione S-transferase: GNG29_01330, GNG29_07240, gstA (GNG29_10010), GNG29_10340, GNG29_15865.
* R-S-Glutathione => R-S-Cysteinylglycine + L-Glutamate. R-S-Glutathione + H2O <=> R-S-Cysteinylglycine + L-Glutamate (R03916, EC 2.3.2.2). Catalysed by gamma-glutamyltranspeptidase / glutathione hydrolase: GNG29_21420.
* R-S-Cysteinylglycine => S-Substituted L-cysteine + Glycine. R-S-Cysteinylglycine + H2O <=> S-Substituted L-cysteine + Glycine (R04951, EC 3.4.11.1, 3.4.11.2, 3.4.11.23, 3.4.13.-). Catalysed by leucyl aminopeptidase: pepA; aminopeptidase N: pepN; dipeptidase D: pepD; PepB aminopeptidase: pepB.
* Glutathione <=> Cys-Gly + 5-Oxoproline (R11861, EC 4.3.2.7). Catalysed by glutathione-specific gamma-glutamylcyclotransferase: GNG29_12825.
* NADP+ => NADPH. Isocitrate + NADP+ <=> 2-Oxoglutarate + CO2 + NADPH + H+ (R00267, EC 1.1.1.42). Catalysed by isocitrate dehydrogenase: GNG29_08920.
* NADP+ => NADPH. 6-Phospho-D-gluconate + NADP+ <=> D-Ribulose 5-phosphate + CO2 + NADPH + H+ (R01528, EC 1.1.1.44). Catalysed by 6-phosphogluconate dehydrogenase: gndA (GNG29_14840).
* NADP+ => NADPH. beta-D-Glucose 6-phosphate + NADP+ <=> D-Glucono-1,5-lactone 6-phosphate + NADPH + H+ (R02736, EC 1.1.1.363, 1.1.1.49). Catalysed by glucose-6-phosphate 1-dehydrogenase: zwf (GNG29_13750).
* L-Ornithine => Putrescine. L-Ornithine <=> Putrescine + CO2 (R00670, EC 4.1.1.17). Catalysed by ornithine decarboxylase: speF (GNG29_06475), speC (GNG29_19125).
* Putrescine => Spermidine. S-Adenosylmethioninamine + Putrescine <=> 5'-Methylthioadenosine + Spermidine (R01920, EC 2.5.1.16). Catalysed by spermidine synthase: speE (GNG29_04115).
* Cadaverine => Aminopropylcadaverine. S-Adenosylmethioninamine + Cadaverine <=> 5'-Methylthioadenosine + Aminopropylcadaverine (R08359, EC 2.5.1.16). Catalysed by spermidine synthase: speE.

## Modules complete in this genome
* Glutathione biosynthesis, glutamate => glutathione (M00118)
